Porphyrin and chlorophyll metabolism in Firmicutes bacterium CAG:145
Subsystem of 1263005.0 (lanl/friendlyNets), a genome-scale metabolic model of Firmicutes bacterium CAG:145. It holds 13 reactions and 4 genes.
The model file names no subsystems; reactions are grouped by the subsystem or pathway that their identifiers have in BiGG, VMH, KEGG or MetaCyc, so a group may be only a fragment of its pathway.

1. L-Glutamate:tRNA(Glu) ligase (AMP-forming), EC 6.1.1.17, 6.1.1.24
   tRNA-Glu + ATP + L-Glutamate => L-Glutamyl-tRNA-Glu + PPi + AMP + H+  (cytosol)
   Genes: CDB02251.1

2. Nicotinate-nucleotide:dimethylbenzimidazole phospho-D-ribosyltransferase, EC 2.4.2.21
   Dimethylbenzimidazole + Nicotinate ribonucleotide <=> H+ + Niacin + alpha-Ribazole 5'-phosphate  (cytosol)
   Genes: CDB03800.1

3. alpha-ribazole 5-phosphate phosphatase, EC 3.1.3.73
   alpha-Ribazole 5'-phosphate + H2O => alpha-Ribazole + Phosphate  (cytosol)
   Genes: CDB03796.1

4. Adenosylcobalamin 5'-phosphate synthase, EC 2.7.8.26
   Adenosylcobinamide-GDP + alpha-Ribazole <=> Calomide + H+ + GMP  (cytosol)
   Genes: CDB03798.1

5. 5-aminolevulinate hydro-lyase (adding 5-aminolevulinate and cyclizing; porphobilinogen-forming), EC 4.2.1.24
   2 5-Aminolevulinate => 2 H2O + H+ + Porphobilinogen  (cytosol)

6. porphobilinogen:(4-[2-carboxyethyl]-3-[carboxymethyl]pyrrol-2-yl)methyltransferase (hydrolysing), EC 2.5.1.61, 4.3.1.8
   4 Porphobilinogen + H2O => Hydroxymethylbilane + 4 NH3  (cytosol)

7. Hydroxymethylbilane hydro-lyase(cyclizing), EC 4.2.1.75
   Hydroxymethylbilane => UroporphyrinogenIII + H2O  (cytosol)

8. S-Adenosyl-L-methionine:uroporphyrin-III C-methyltransferase, EC 2.1.1.107
   2 S-Adenosyl-L-methionine + UroporphyrinogenIII => 2 S-Adenosyl-homocysteine + H+ + Precorrin 2  (cytosol)

9. S-Adenosyl-L-methionine:uroporphyrin-III C-methyltransferase, EC 1.3.1.76
   Precorrin 2 + NAD => Sirohydrochlorin + NADH + 2 H+  (cytosol)

10. S-Adenosyl-L-methionine:uroporphyrin-III C-methyltransferase, EC 4.99.1.4
   Sirohydrochlorin + Fe2+ => 2 H+ + Siroheme  (cytosol)

11. ATP:cobinamide Cobeta-adenosyltransferase, EC 2.5.1.17
   ATP + H+ + Cobinamide => Triphosphate + Adenosyl cobinamide  (cytosol)

12. Adenosyl cobinamide kinase, EC 2.7.1.156
   Adenosyl cobinamide + ATP => Adenosyl cobinamide phosphate + ADP + H+  (cytosol)

13. Adenosyl cobinamide phosphate guanyltransferase, EC 2.7.7.62
   GTP + Adenosyl cobinamide phosphate => PPi + H+ + Adenosylcobinamide-GDP  (cytosol)